Glyoxylate and dicarboxylate metabolism in an organism or community that the file does not name
Subsystem of CHOtestFastaAA_SEED_model (natJimenez/eukaryo_methods), a genome-scale metabolic model of an organism or community that the file does not name. It holds 15 reactions and 14 genes.
The model file names no subsystems; reactions are grouped by the subsystem or pathway that their identifiers have in BiGG, VMH, KEGG or MetaCyc, so a group may be only a fragment of its pathway.

1. hydrogen-peroxide:hydrogen-peroxide oxidoreductase, EC 1.11.1.21, 1.11.1.6
   2 H2O2 → 2 H2O + O2  (cytosol_0)
   Genes: EGW03954.1 or EGV94204.1 or EGV95327.1

2. hydrogen-peroxide:hydrogen-peroxide oxidoreductase, EC 1.11.1.21, 1.11.1.6
   2 H2O2 → 2 H2O + O2  (peroxisome_0)
   Genes: EGW03954.1 or EGV95327.1 or EGV94204.1

3. Glycolate oxygen 2 oxidoreductase x0, EC 1.1.3.15
   O2 + Glycolate → H2O2 + Glyoxalate  (peroxisome_0)
   Genes: EGW09208.1 or EGV93085.1

4. isocitrate glyoxylate lyase succinate forming x0, EC 4.1.3.1
   D-threo-Isocitric acid ⇌ Succinate + Glyoxalate  (peroxisome_0)
   Genes: unknown gene

5. Formate:NAD+ oxidoreductase, EC 1.17.1.9, 1.2.1.2
   NAD + Formate → NADH + CO2  (cytosol_0)
   Genes: unknown gene

6. Formate:NAD+ oxidoreductase, EC 1.17.1.9, 1.2.1.2
   NAD + Formate → NADH + CO2  (mitochondria_0)
   Genes: unknown gene

7. glycine synthase, EC 1.4.4.2, 1.8.1.4, 2.1.2.10
   NAD + Glycine + Tetrahydrofolate → NADH + CO2 + NH3 + 5-10-Methylenetetrahydrofolate  (mitochondria_0)
   Genes: (EGW08938.1 or EGV94182.1 or EGV94734.1) or EGV93120.1 or (EGW01430.1 or EGV97323.1) or (EGV94031.1 or EGW13186.1 or EGV93568.1)

8. glycolaldehyde:NAD+ oxidoreductase, EC 1.2.1.21
   H2O + NAD + Glycolaldehyde ⇌ NADH + 2 H+ + Glycolate  (cytosol_0)
   Genes: unknown gene

9. 2-Phosphoglycolate phosphohydrolase, EC 3.1.3.18
   H2O + 2-Phosphoglycolate ⇌ Phosphate + Glycolate  (cytosol_0)
   Genes: unknown gene

10. 2-Phosphoglycolate phosphohydrolase, EC 3.1.3.18
   H2O + 2-Phosphoglycolate ⇌ Phosphate + Glycolate  (nucleus_0)
   Genes: unknown gene

11. D Ribulose 1 5 bisphosphate oxygenase d0, EC 4.1.1.-, 4.1.1.39
   O2 + D-Ribulose 1,5-bisphosphate → 2 H+ + 3-Phosphoglycerate + 2-Phosphoglycolate  (stroma_0)
   Genes: unknown gene

12. 2-Phosphoglycolate phosphohydrolase, EC 3.1.3.18
   H2O + 2-Phosphoglycolate ⇌ Phosphate + Glycolate  (stroma_0)
   Genes: unknown gene

13. Glycolate oxygen 2 oxidoreductase d0, EC 1.1.3.15
   O2 + Glycolate → H2O2 + Glyoxalate  (stroma_0)
   Genes: EGV93085.1 or EGW09208.1

14. D Ribulose 1 5 bisphosphate oxygenase x0, EC 4.1.1.-, 4.1.1.39
   O2 + D-Ribulose 1,5-bisphosphate → 2 H+ + 3-Phosphoglycerate + 2-Phosphoglycolate  (peroxisome_0)
   Genes: unknown gene

15. isocitrate glyoxylate lyase succinate forming, EC 4.1.3.1
   D-threo-Isocitric acid ⇌ Succinate + Glyoxalate  (cytosol_0)
   Genes: unknown gene